One subsystem of AGORA2 Fusobacterium nucleatum subsp vincentii 3 1 27, a genome-scale metabolic model of Fusobacterium nucleatum subsp vincentii 3 1 27, version 2.01: 13 reactions and 9 genes.

1. 1-deoxy-D-xylulose 5-phosphate synthase, EC 4.1.3.37
   Glyceraldehyde 3-phosphate + proton + Pyruvate => Carbon dioxide + 1-deoxy-D-xylulose 5-phosphate  (cytosol)
   Genes: 469602.3.peg.1751 or 469602.3.peg.732

2. 1-deoxy-D-xylulose reductoisomerase, reversible, EC 1.1.1.267
   1-deoxy-D-xylulose 5-phosphate + proton + Nicotinamide adenine dinucleotide phosphate - reduced <=> 2-C-methyl-D-erythritol 4-phosphate + Nicotinamide adenine dinucleotide phosphate  (cytosol)
   Genes: 469602.3.peg.621

3. 2-C-methyl-D-erythritol 4-phosphate cytidylyltransferase, EC 2.7.7.60
   2-C-methyl-D-erythritol 4-phosphate + CTP + proton => 4-(cytidine 5-diphospho)-2-C-methyl-D-erythritol + Diphosphate  (cytosol)
   Genes: 469602.3.peg.54

4. 4-(cytidine 5-diphospho)-2-C-methyl-D-erythritol kinase, EC 2.7.1.148
   4-(cytidine 5-diphospho)-2-C-methyl-D-erythritol + ATP => 2-phospho-4-(cytidine 5-diphospho)-2-C-methyl-D-erythritol + ADP + proton  (cytosol)
   Genes: 469602.3.peg.324

5. 2-C-methyl-D-erythritol 2,4-cyclodiphosphate synthase, EC 4.6.1.12
   2-phospho-4-(cytidine 5-diphospho)-2-C-methyl-D-erythritol => 2-C-methyl-D-erythritol 2,4-cyclodiphosphate + CMP  (cytosol)
   Genes: 469602.3.peg.146

6. 2C-methyl-D-erythritol 2,4 cyclodiphosphate dehydratase, EC 1.17.7.1
   2-C-methyl-D-erythritol 2,4-cyclodiphosphate + Nicotinamide adenine dinucleotide - reduced => 1-hydroxy-2-methyl-2-(E)-butenyl 4-diphosphate + Water + Nicotinamide adenine dinucleotide  (cytosol)
   Genes: 469602.3.peg.1416

7. 1-hydroxy-2-methyl-2-(E)-butenyl 4-diphosphate reductase (dmpp), EC 1.17.1.2
   1-hydroxy-2-methyl-2-(E)-butenyl 4-diphosphate + proton + Nicotinamide adenine dinucleotide - reduced => Dimethylallyl diphosphate + Water + Nicotinamide adenine dinucleotide  (cytosol)
   Genes: 469602.3.peg.137

8. 4-hydroxy-3-methylbut-2-enyl diphosphate reductase (NADP), reversible, EC 1.17.1.2
   1-hydroxy-2-methyl-2-(E)-butenyl 4-diphosphate + proton + Nicotinamide adenine dinucleotide phosphate - reduced <=> Dimethylallyl diphosphate + Water + Nicotinamide adenine dinucleotide phosphate  (cytosol)
   Genes: 469602.3.peg.137

9. 1-hydroxy-2-methyl-2-(E)-butenyl 4-diphosphate reductase (ipdp), EC 1.17.1.2
   1-hydroxy-2-methyl-2-(E)-butenyl 4-diphosphate + proton + Nicotinamide adenine dinucleotide - reduced => Water + Isopentenyl diphosphate + Nicotinamide adenine dinucleotide  (cytosol)
   Genes: 469602.3.peg.137

10. geranylgeranyltranstransferase, EC 2.5.1.81
   2-trans,6-trans,10-trans-geranylgeranyl diphosphate(3-) + Isopentenyl diphosphate => all-trans-Pentaprenyl diphosphate + Diphosphate  (cytosol)
   Genes: 469602.3.peg.1913

11. trans-pentaprenyltranstransferase, EC 2.5.1.90
   Isopentenyl diphosphate + all-trans-Pentaprenyl diphosphate => all-trans-Hexaprenyl diphosphate + Diphosphate  (cytosol)
   Genes: 469602.3.peg.1913

12. trans-hexaprenyltranstransferase, EC 2.5.1.30
   all-trans-Hexaprenyl diphosphate + Isopentenyl diphosphate => all-trans-Heptaprenyl diphosphate + Diphosphate  (cytosol)
   Genes: 469602.3.peg.1913

13. isopentenyl-diphosphateNAD(P)+ oxidoreductase, EC 1.17.1.2
   1-hydroxy-2-methyl-2-(E)-butenyl 4-diphosphate + proton + Nicotinamide adenine dinucleotide phosphate - reduced => Water + Isopentenyl diphosphate + Nicotinamide adenine dinucleotide phosphate  (cytosol)
   Genes: 469602.3.peg.137

Subsystem: Terpenoid backbone biosynthesis